Path2Models BMID000000140347: Vitamin B6 metabolism
Organism: Aggregatibacter actinomycetemcomitans ANH9381
18 reactions and 8 genes.
The model assigns no subsystems; reactions are grouped by the KEGG pathway of their KEGG reaction, so a group may be only a fragment of its pathway. Arrows are two-way because the pipeline did not curate directions.

- H2O + pyridoxamine 5'-phosphate(1-) + dioxygen <-> NH4(+) + pyridoxal 5'-phosphate + hydrogen peroxide in the intracellular. Pyridoxamine-5'-phosphate:oxygen oxidoreductase (deaminating) (EC 1.4.3.5), encoded by ANH9381_0502 or MetaCyc_GHNV_479_MONOMER. KEGG R00277.
- H2O + dioxygen + pyridoxaminium(1+) <-> NH4(+) + hydrogen peroxide + pyridoxal in the intracellular. Pyridoxamine:oxygen oxidoreductase (deaminating) (EC 1.4.3.5), encoded by ANH9381_0502. KEGG R01710.
- H(+) + pyridoxal 5'-phosphate + ADP <-> ATP + pyridoxal in the intracellular. ATP:pyridoxal 5'-phosphotransferase (EC 2.7.1.35), encoded by ANH9381_1504 or MetaCyc_GHNV_1455_MONOMER. KEGG R00174.
- dioxygen + pyridoxine <-> hydrogen peroxide + pyridoxal in the intracellular. Pyridoxine:oxygen oxidoreductase (deaminating) (EC 1.1.3.12, 1.4.3.5), encoded by ANH9381_0502. KEGG R01711.
- H(+) + pyridoxal + NADPH <-> pyridoxine + NADP(+) in the intracellular. Pyridoxine:NADP+ 4-oxidoreductase (EC 1.1.1.65), encoded by ANH9381_0502. KEGG R01708.
- H(+) + pyridoxine 5'-phosphate(2-) + ADP <-> ATP + pyridoxine in the intracellular. ATP:pyridoxine 5'-phosphotransferase (EC 2.7.1.-, 2.7.1.35), encoded by ANH9381_1504 or MetaCyc_GHNV_1455_MONOMER. KEGG R01909.
- H2O + pyridoxine 5'-phosphate(2-) <-> pyridoxine + phosphate in the intracellular. pyridoxine-5'-phosphate phosphohydrolase (EC 3.1.3.74), encoded by ANH9381_1504. KEGG R01911.
- pyridoxal + phosphate <-> pyridoxal 5'-phosphate + H2O in the intracellular. pyridoxal-5'-phosphate phosphohydrolase (EC 3.1.3.74), encoded by ANH9381_1504. KEGG R00173.
- dioxygen + pyridoxine 5'-phosphate(2-) <-> pyridoxal 5'-phosphate + hydrogen peroxide in the intracellular. Pyridoxine 5-phosphate:oxygen oxidoreductase (EC 1.4.3.5), encoded by ANH9381_0502 or MetaCyc_GHNV_479_MONOMER. KEGG R00278.
- H(+) + pyridoxamine 5'-phosphate(1-) + ADP <-> ATP + pyridoxaminium(1+) in the intracellular. ATP:pyridoxal 5'-phosphotransferase (EC 2.7.1.35), encoded by ANH9381_1504 or MetaCyc_GHNV_1455_MONOMER. KEGG R02493.
- H2O + pyridoxamine 5'-phosphate(1-) <-> pyridoxaminium(1+) + phosphate in the intracellular. pyridoxamine-5'-phosphate phosphohydrolase (EC 3.1.3.74), encoded by ANH9381_1504. KEGG R02494.
- 2 H(+) + (2S)-2-amino-3-oxo-4-(phosphonatooxy)butanoate <-> 3-ammonio-2-oxopropyl phosphate(1-) + CO(2) in the intracellular. R07406 (EC 1.1.1.262), no gene assigned. KEGG R07406.
- H(+) + 2 H2O + pyridoxine 5'-phosphate(2-) + phosphate <-> 3-ammonio-2-oxopropyl phosphate(1-) + 1-deoxy-D-xylulose 5-phosphate(2-) in the intracellular. pyridoxine 5'-phosphate synthase (EC 2.6.99.2), no gene assigned. KEGG R05838.
- H2O + 4-(phosphonooxy)-L-threonine <-> 4-hydroxy-L-threonine + phosphate in the intracellular. O-Phospho-4-hydroxy-L-threonine phospho-lyase (adding water) (EC 4.2.3.1), encoded by ANH9381_1864. KEGG R05086.
- 2-oxoglutarate + 4-(phosphonooxy)-L-threonine <-> (R)-3-hydroxy-2-oxo-4-(phosphonatoooxy)butanoate + L-glutamate in the intracellular. O-Phospho-4-hydroxy-L-threonine:2-oxoglutarate aminotransferase (EC 2.6.1.52), encoded by ANH9381_2170. KEGG R05085.
- H(+) + NADH(2-) + (R)-3-hydroxy-2-oxo-4-(phosphonatoooxy)butanoate <-> 4-O-phosphonato-D-erythronate(3-) + NAD(+) in the intracellular. 4-phospho-D-erythronate:NAD+ 2-oxidoreductase (EC 1.1.1.290), encoded by MetaCyc_GHNV_1796_MONOMER. KEGG R04210.
- H2O + D-erythrose 4-phosphate(2-) + NAD(+) <-> 2 H(+) + NADH(2-) + 4-O-phosphonato-D-erythronate(3-) in the intracellular. D-erythrose 4-phosphate:NAD+ oxidoreductase (EC 1.2.1.72), encoded by MetaCyc_GHNV_1740_MONOMER. KEGG R01825.
- 2 H(+) + NADH(2-) + (2S)-2-amino-3-oxo-4-(phosphonatooxy)butanoate <-> 4-(phosphonooxy)-L-threonine + NAD(+) in the intracellular. NAD-dependent threonine 4-phosphate dehydrogenase (EC 1.1.1.262), no gene assigned. KEGG R05681.

Genes: ANH9381_0502, MetaCyc_GHNV_479_MONOMER, ANH9381_1504, MetaCyc_GHNV_1455_MONOMER, ANH9381_1864, ANH9381_2170, MetaCyc_GHNV_1796_MONOMER, MetaCyc_GHNV_1740_MONOMER